medicarpin conjugates interconversion in an organism or community that the file does not name
Subsystem of Soybean_GSMM (LucianaMartins26/DielModels), a genome-scale metabolic model of an organism or community that the file does not name. It holds 4 reactions.
The model file names no subsystems; reactions are grouped by the subsystem or pathway that their identifiers have in BiGG, VMH, KEGG or MetaCyc, so a group may be only a fragment of its pathway.

- UDP-α-D-glucose + (-)-medicarpin → (-)-medicarpin-3-O-glucoside + H+ + UDP in the cytosol. UDP-glucose:isoflavone 7-O-beta-D-glucosyltransferase, no gene assigned.
- (-)-medicarpin-3-O-glucoside + malonyl-CoA → coenzyme A + (-)-medicarpin-3-O-glucoside-6''-malonate in the cytosol. malonyl-CoA:pterocarpan-7-O-beta-D-glucoside 6"-O-malonyltransferase, no gene assigned.
- (-)-medicarpin-3-O-glucoside-6''-malonate + H2O → (-)-medicarpin-3-O-glucoside + malonate + H+ in the cytosol. RXN-4206, no gene assigned.
- (-)-medicarpin-3-O-glucoside + H2O → (-)-medicarpin + β-D-glucose in the cytosol. RXN-4207, no gene assigned.